Nucleotide Metabolism in Gordonia terrae 3612
Subsystem of EMBL GEMs Gordonia terrae 3612, a genome-scale metabolic model of Gordonia terrae 3612. It holds 3 reactions and 3 genes.
The model file names no subsystems; reactions are grouped by the subsystem or pathway that their identifiers have in BiGG, VMH, KEGG or MetaCyc, so a group may be only a fragment of its pathway.

- AMP + Inorganic triphosphate ⇌ ADP + Diphosphate in the cytosol. Adenylate kinase (Inorganic triphosphate) (EC 2.7.4.3), encoded by BCM27_RS18750 [WP_004023564_1].
- ATP + Ammonium + UTP → ADP + CTP + 2 H+ + Phosphate in the cytosol. CTP synthase  NH3 (EC 6.3.4.2), encoded by BCM27_RS14315 [WP_004022217_1].
- H+ + H2O + 5-Methylcytosine ⇌ Ammonium + Thymine in the cytosol. 5-Methylcytosine aminohydrolase (EC 3.5.4.1), encoded by WP_033204666.1.

Genes: BCM27_RS18750, BCM27_RS14315, WP_033204666.1